AGORA2 Enterococcus faecalis UAA769: Aminosugar metabolism
Organism: Enterococcus faecalis UAA769
10 reactions and 12 genes.

1. N-Acetylglucosamine Kinase (ACGAMK), EC 2.7.1.59
   N-acetyl-D-glucosamine + ATP => N-acetyl-D-glucosamine 6-phosphate(2-) + ADP + H+  (cytosol)
   Rhea 17420; KEGG R01201; MetaNetX MNXR95249

2. N-Acetylglucosamine-6-Phosphate Deacetylase (AGDC), EC 3.5.1.25
   N-acetyl-D-glucosamine 6-phosphate(2-) + H2O => Acetate + D-Glucosamine 6-phosphate  (cytosol)
   Genes: SC7_RS09690
   Rhea 22939; KEGG R02059; MetaNetX MNXR95528

3. Glucosamine-6-Phosphate Deaminase (G6PDA), EC 3.5.99.6
   D-Glucosamine 6-phosphate + H2O => D-Fructose 6-phosphate + Ammonium  (cytosol)
   Genes: SC7_RS04350 or SC7_RS04275
   Rhea 12175; KEGG R00765; MetaNetX MNXR99905

4. Glutamine-Fructose-6-Phosphate Transaminase (GF6PTA), EC 2.6.1.16
   D-Fructose 6-phosphate + L-glutamine => D-Glucosamine 6-phosphate + L-glutamate  (cytosol)
   Genes: 1157369.3.2159.peg
   MetaNetX MNXR100107

5. UDP-N-Acetylglucosamine Diphosphorylase (UAGDP), EC 2.7.7.23
   N-Acetyl-D-glucosamine 1-phosphate + H+ + UTP => Diphosphate + UDP-N-acetyl-alpha-D-glucosamine(2-)  (cytosol)
   Genes: 1157369.3.116_5_4.peg
   MetaNetX MNXR105033

6. UDP-N-acetylglucosamine 2-epimerase (UAG2E), EC 5.1.3.14
   UDP-N-acetyl-alpha-D-glucosamine(2-) <=> UDP-N-acetyl-D-mannosamine  (cytosol)
   Genes: SC7_RS16015
   MetaNetX MNXR55976

7. beta-1,4-N-acetylmannosaminyltransferase (UACMAMAT), EC 2.4.1.187
   UDP-N-acetyl-D-mannosamine + Undecaprenyl diphospho N-acetyl-glucosamine <=> N-Acetyl-beta-D-mannosaminyl-1,4-N-acetyl-D- glucosaminyldiphosphoundecaprenol + H+ + UDP  (cytosol)
   MetaNetX MNXR71097

8. UDP-N-acetyl-D-glucosamine 2-epimerase (Hydrolysis) (UAG2EMA), EC 3.2.1.183, 5.1.3.14, 5.1.3.7
   H2O + UDP-N-acetyl-alpha-D-glucosamine(2-) <=> N-acetyl-D-mannosamine + H+ + UDP  (cytosol)
   Genes: SC7_RS16015
   KEGG R00414; MetaNetX MNXR105025

9. UDP-N-Acetylglucosamine 4-Epimerase (UAG4E), EC 5.1.3.7
   UDP-N-acetyl-alpha-D-glucosamine(2-) <=> UDP-N-acetyl-D-galactosamine(2-)  (cytosol)
   Genes: SC7_RS08495 or SC7_RS15785 or SC7_RS13075 or SC7_RS05960
   MetaNetX MNXR55978

10. UDP-N-acetylglucosamine 1-carboxyvinyltransferase (EC 2.5.1.7) (UAGCVT_r)
   Phosphoenolpyruvate + UDP-N-acetyl-alpha-D-glucosamine(2-) <=> phosphate + UDP-N-acetyl-3-O-(1-carboxyvinyl)-D-glucosamine  (cytosol)
   Genes: SC7_RS08970 or SC7_RS14675
   MetaNetX MNXR55980